GCA_025148125.1 (dienerlab/2026_strain_course): 5-aminoimidazole ribonucleotide biosynthesis I
Organism: an organism or community that the file does not name
3 reactions and 3 genes.

- H2O + L-Glutamine + PRPP => PPi + H+ + L-Glutamate + 5-Phosphoribosylamine in the cytosol. 5-phosphoribosylamine:diphosphate phospho-alpha-D-ribosyltransferase (glutamate-amidating) (EC 2.4.2.14), encoded by CP102267_1_1295. KEGG R01072; MetaNetX MNXR100287.
- ATP + Glycine + 5-Phosphoribosylamine => Phosphate + H+ + ADP + GAR in the cytosol. 5-Phospho-D-ribosylamine:glycine ligase (ADP-forming) (EC 6.3.4.13), encoded by CP102267_1_1136. KEGG R04144; MetaNetX MNXR103139.
- ATP + 5'-Phosphoribosylformylglycinamidine => Phosphate + H+ + ADP + AIR in the cytosol. 2-(Formamido)-N1-(5-phosphoribosyl)acetamidine cyclo-ligase (ADP-forming) (EC 6.3.3.1), encoded by CP102267_1_1134. MetaNetX MNXR108734.